Amino Sugar and Nucleotide Sugar Metabolism I (SMP0436832)

Organism: Moraxella catarrhalis RH4
Category: Metabolite Pathway / Metabolic
Propagated by homology from SMP0000905

Description
The synthesis of amino sugars and nucleotide sugars starts with the phosphorylation of N-Acetylmuramic acid (MurNac) through its transport from the periplasmic space to the cytoplasm. Once in the cytoplasm, MurNac and water undergo a reversible reaction through a N-acetylmuramic acid 6-phosphate etherase, producing a D-lactic acid and N-Acetyl-D-Glucosamine 6-phosphate. This latter compound can also be introduced into the cytoplasm through a phosphorylating PTS permase in the inner membrane that allows for the transport of N-Acetyl-D-glucosamine from the periplasmic space. N-Acetyl-D-Glucosamine 6-phosphate can also be obtained from chitin dependent reactions. Chitin is hydrated through a bifunctional chitinase to produce chitobiose. This in turn gets hydrated by a beta-hexosaminidase to produce N-acetyl-D-glucosamine. The latter undergoes an atp dependent phosphorylation leading to the production of N-Acetyl-D-Glucosamine 6-phosphate. N-Acetyl-D-Glucosamine 6-phosphate is then be deacetylated in order to produce Glucosamine 6-phosphate through a N-acetylglucosamine-6-phosphate deacetylase. This compound can either be isomerized or deaminated into Beta-D-fructofuranose 6-phosphate through a glucosamine-fructose-6-phosphate aminotransferase and a glucosamine-6-phosphate deaminase respectively. Glucosamine 6-phosphate undergoes a reversible reaction to glucosamine 1 phosphate through a phosphoglucosamine mutase. This compound is then acetylated through a bifunctional protein glmU to produce a N-Acetyl glucosamine 1-phosphate. N-Acetyl glucosamine 1-phosphate enters the nucleotide sugar synthesis by reacting with UTP and hydrogen ion through a bifunctional protein glmU releasing pyrophosphate and a Uridine diphosphate-N-acetylglucosamine.This compound can either be isomerized into a UDP-N-acetyl-D-mannosamine or undergo a reaction with phosphoenolpyruvic acid through UDP-N-acetylglucosamine 1-carboxyvinyltransferase releasing a phosphate and a UDP-N-Acetyl-alpha-D-glucosamine-enolpyruvate. UDP-N-acetyl-D-mannosamine undergoes a NAD dependent dehydrogenation through a UDP-N-acetyl-D-mannosamine dehydrogenase, releasing NADH, a hydrogen ion and a UDP-N-Acetyl-alpha-D-mannosaminuronate, This compound is then used in the production of enterobacterial common antigens. UDP-N-Acetyl-alpha-D-glucosamine-enolpyruvate is reduced through a NADPH dependent UDP-N-acetylenolpyruvoylglucosamine reductase, releasing a NADP and a UDP-N-acetyl-alpha-D-muramate. The latter is also involved in the D-glutamine and D-glutamate metabolism.